A KEGG organism pathway
Organism: Bifidobacterium animalis subsp. lactis AD011 (Prokaryotes > Bacteria > Actinomycetota > Bifidobacterium)
Projected from a reference pathway through KEGG orthologs, so not all of it need apply to this organism.

[Reactions]
  Dhurrin => (S)-4-Hydroxymandelonitrile. Dhurrin + H2O <=> (S)-4-Hydroxymandelonitrile + beta-D-Glucose (R10035, EC 3.2.1.21). Catalysed by beta-glucosidase: BLA_0039, bglX (BLA_0893); beta-glucosidase: BLA_0141.
  Prunasin => Mandelonitrile. Prunasin + H2O <=> Mandelonitrile + D-Glucose (R02558, EC 3.2.1.21). Catalysed by beta-glucosidase: BLA_0039, bglX; beta-glucosidase: BLA_0141.
  Amygdalin => Prunasin. Prunasin + D-Glucose <=> Amygdalin + H2O (R02985, EC 3.2.1.21). Catalysed by beta-glucosidase: BLA_0039, bglX; beta-glucosidase: BLA_0141.
  Lotaustralin => (2R)-2-Hydroxy-2-methylbutanenitrile. Lotaustralin + H2O <=> (2R)-2-Hydroxy-2-methylbutanenitrile + beta-D-Glucose (R10039, EC 3.2.1.21). Catalysed by beta-glucosidase: BLA_0039, bglX; beta-glucosidase: BLA_0141.
  Linamarin => Acetone cyanohydrin. Linamarin + H2O <=> Acetone cyanohydrin + beta-D-Glucose (R10040, EC 3.2.1.21). Catalysed by beta-glucosidase: BLA_0039, bglX; beta-glucosidase: BLA_0141.

Name of this pathway: Cyanoamino acid metabolism - Bifidobacterium animalis subsp. lactis AD011
KEGG pathway bla00460
Class: Metabolism > Metabolism of other amino acids
